Amino Acid Metabolism in an organism or community that the file does not name
Subsystem of lane121s003986_megahit (franciscozorrilla/soil_auxo), a genome-scale metabolic model of an organism or community that the file does not name. It holds 5 reactions and 1 gene.
The model file names no subsystems; reactions are grouped by the subsystem or pathway that their identifiers have in BiGG, VMH, KEGG or MetaCyc, so a group may be only a fragment of its pathway.

- (S)-2-Acetolactate + Thiamine diphosphate <=> Hydroxy ethyl Thiamin diphosphate + Pyruvate in the cytosol. Acetolactate synthase (EC 2.2.1.6), no gene assigned.
- L-Alanine + H2O + Nicotinamide adenine dinucleotide => H+ + Nicotinamide adenine dinucleotide - reduced + Ammonium + Pyruvate in the cytosol. L-alanine dehydrogenase (EC 1.4.1.1), encoded by k141_57_flag_0_multi_256_9665_len_387475_377.
- N2-Acetyl-L-ornithine + L-Glutamate <=> N-Acetyl-L-glutamate + Ornithine in the cytosol. Ornithine transacetylase (EC 2.3.1.35), no gene assigned.
- Phosphoenolpyruvate + Shikimate 5-phosphate <=> 5-O-(1-Carboxyvinyl)-3-phosphoshikimate + Phosphate in the cytosol. 3-phosphoshikimate 1-carboxyvinyltransferase, no gene assigned.
- L-Homoserine + O-Phospho-L-serine => O-Phospho-L-homoserine + L-Serine in the cytosol. Phosphoserine:homoserine phosphotransferase, no gene assigned.